A KEGG organism pathway
Organism: Staphylococcus aureus subsp. aureus JKD6159 (CA-MRSA) (Prokaryotes > Bacteria > Bacilli > Staphylococcus)
Genes are placed on KEGG's reference pathway by orthology. The organism may not use every step.

Reaction sequence 1
1) Phosphoenolpyruvate + D-Erythrose 4-phosphate => 2-Dehydro-3-deoxy-D-arabino-heptonate 7-phosphate. Phosphoenolpyruvate + D-Erythrose 4-phosphate + H2O <=> 2-Dehydro-3-deoxy-D-arabino-heptonate 7-phosphate + Orthophosphate (R01826, EC 2.5.1.54). Catalysed by 3-deoxy-7-phosphoheptulonate synthase / chorismate mutase: SAA6159_01660.
2) 2-Dehydro-3-deoxy-D-arabino-heptonate 7-phosphate => 3-Dehydroquinate. 2-Dehydro-3-deoxy-D-arabino-heptonate 7-phosphate <=> 3-Dehydroquinate + Orthophosphate (R03083, EC 4.2.3.4). Catalysed by 3-dehydroquinate synthase: aroB (SAA6159_01330).
3) 3-Dehydroquinate <=> 3-Dehydroshikimate. 3-Dehydroquinate <=> 3-Dehydroshikimate + H2O (R03084, EC 4.2.1.10). Catalysed by 3-dehydroquinate dehydratase I: aroD (SAA6159_00760).
4) 3-Dehydroshikimate <=> Shikimate. Shikimate + NADP+ <=> 3-Dehydroshikimate + NADPH + H+ (R02413, EC 1.1.1.25). Catalysed by shikimate dehydrogenase: aroE (SAA6159_01531).
5) Shikimate => Shikimate 3-phosphate. ATP + Shikimate <=> ADP + Shikimate 3-phosphate (R02412, EC 2.7.1.71). Catalysed by shikimate kinase: SAA6159_01473.
6) Shikimate 3-phosphate <=> 5-O-(1-Carboxyvinyl)-3-phosphoshikimate. Phosphoenolpyruvate + Shikimate 3-phosphate <=> Orthophosphate + 5-O-(1-Carboxyvinyl)-3-phosphoshikimate (R03460, EC 2.5.1.19). Catalysed by 3-phosphoshikimate 1-carboxyvinyltransferase: aroA (SAA6159_01329).
7) 5-O-(1-Carboxyvinyl)-3-phosphoshikimate => Chorismate. 5-O-(1-Carboxyvinyl)-3-phosphoshikimate <=> Chorismate + Orthophosphate (R01714, EC 4.2.3.5). Catalysed by chorismate synthase: aroC (SAA6159_01331).

Reaction sequence 2
1) Chorismate => Anthranilate. Chorismate + Ammonia <=> Anthranilate + Pyruvate + H2O (R00985, EC 4.1.3.27). Catalysed by anthranilate synthase component I: SAA6159_01233; anthranilate synthase component II: SAA6159_01234. Alternatively: Chorismate + L-Glutamine <=> Anthranilate + Pyruvate + L-Glutamate (R00986, EC 4.1.3.27). Catalysed by anthranilate synthase component I: SAA6159_01233; anthranilate synthase component II: SAA6159_01234.
2) Anthranilate <=> N-(5-Phospho-D-ribosyl)anthranilate. N-(5-Phospho-D-ribosyl)anthranilate + Diphosphate <=> Anthranilate + 5-Phospho-alpha-D-ribose 1-diphosphate (R01073, EC 2.4.2.18). Catalysed by anthranilate phosphoribosyltransferase: trpD (SAA6159_01235).
3) N-(5-Phospho-D-ribosyl)anthranilate <=> 1-(2-Carboxyphenylamino)-1-deoxy-D-ribulose 5-phosphate (R03509, EC 5.3.1.24). Catalysed by phosphoribosylanthranilate isomerase: SAA6159_01237.
4) 1-(2-Carboxyphenylamino)-1-deoxy-D-ribulose 5-phosphate <=> Indoleglycerol phosphate. 1-(2-Carboxyphenylamino)-1-deoxy-D-ribulose 5-phosphate <=> Indoleglycerol phosphate + CO2 + H2O (R03508, EC 4.1.1.48). Catalysed by indole-3-glycerol phosphate synthase: trpC (SAA6159_01236).
5) Indoleglycerol phosphate <=> L-Tryptophan. L-Serine + Indoleglycerol phosphate <=> L-Tryptophan + D-Glyceraldehyde 3-phosphate + H2O (R02722, EC 4.2.1.20). Catalysed by tryptophan synthase alpha chain: trpA (SAA6159_01240).

Reaction sequence 3
1) Chorismate <=> Prephenate (R01715, EC 5.4.99.5). Catalysed by chorismate mutase: SAA6159_01575; 3-deoxy-7-phosphoheptulonate synthase / chorismate mutase: SAA6159_01660.
2) Prephenate => Phenylpyruvate. Prephenate <=> Phenylpyruvate + H2O + CO2 (R01373, EC 4.2.1.51). Catalysed by prephenate dehydratase: SAA6159_01847.
3) Phenylpyruvate <=> L-Phenylalanine. L-Phenylalanine + 2-Oxoglutarate <=> Phenylpyruvate + L-Glutamate (R00694, EC 2.6.1.9). Catalysed by histidinol-phosphate aminotransferase: hisC (SAA6159_00678), SAA6159_02574.

Reaction sequence 4
1) Chorismate <=> Prephenate. Reaction R01715 (SAA6159_01575, SAA6159_01660), as in step 1 of reaction sequence 3.
2) Prephenate <=> 3-(4-Hydroxyphenyl)pyruvate. Prephenate + NAD+ <=> 3-(4-Hydroxyphenyl)pyruvate + CO2 + NADH + H+ (R01728, EC 1.3.1.12). Catalysed by prephenate dehydrogenase: SAA6159_01231.
3) 3-(4-Hydroxyphenyl)pyruvate <=> L-Tyrosine. L-Tyrosine + 2-Oxoglutarate <=> 3-(4-Hydroxyphenyl)pyruvate + L-Glutamate (R00734, EC 2.6.1.9). Catalysed by histidinol-phosphate aminotransferase: hisC, SAA6159_02574.

Further reactions
- L-Arogenate => L-Phenylalanine. L-Arogenate <=> L-Phenylalanine + H2O + CO2 (R00691, EC 4.2.1.51). Catalysed by prephenate dehydratase: SAA6159_01847.
- Indoleglycerol phosphate <=> Indole. Indoleglycerol phosphate <=> Indole + D-Glyceraldehyde 3-phosphate (R02340, EC 4.2.1.20). Catalysed by tryptophan synthase alpha chain: trpA.
- Indole => L-Tryptophan. L-Serine + Indole <=> L-Tryptophan + H2O (R00674, EC 4.2.1.20). Catalysed by tryptophan synthase alpha chain: trpA.

Compounds on the reference map, across all species
Phosphoenolpyruvate; L-Tryptophan; L-Phenylalanine; L-Tyrosine; Anthranilate; 5-Phospho-alpha-D-ribose 1-diphosphate; Phenylpyruvate; 3,4-Dihydroxybenzoate; Chorismate; Prephenate; D-Erythrose 4-phosphate; Quinate; D-Fructose 1,6-bisphosphate; L-Aspartate 4-semialdehyde; Indole; Shikimate; 3-Hydroxybenzoate; L-Arogenate; 3-Dehydroquinate; D-Fructose 1-phosphate; 3-(4-Hydroxyphenyl)pyruvate; 5-O-(1-Carboxyvinyl)-3-phosphoshikimate; 1-(2-Carboxyphenylamino)-1-deoxy-D-ribulose 5-phosphate; 3-Dehydroshikimate; Shikimate 3-phosphate; Indoleglycerol phosphate; N-(5-Phospho-D-ribosyl)anthranilate; 2-Dehydro-3-deoxy-D-arabino-heptonate 7-phosphate; 6-Deoxy-5-ketofructose 1-phosphate; 2-Amino-3,7-dideoxy-D-threo-hept-6-ulosonic acid; L-Homophenylalanine; 2-Oxo-4-phenylbutyric acid; 2-Benzylmalic acid; 3-Benzylmalic acid; (4R,5R)-4,5-Dihydroxycyclohexa-1(6),2-diene-1-carboxylate

Name of this pathway: Phenylalanine, tyrosine and tryptophan biosynthesis - Staphylococcus aureus subsp. aureus JKD6159 (CA-MRSA)
KEGG pathway suj00400
Class: Metabolism > Amino acid metabolism

Modules complete in this genome
- Shikimate pathway, phosphoenolpyruvate + erythrose-4P => chorismate (M00022)

Related pathways
- Glycolysis / Gluconeogenesis; Pentose phosphate pathway; Ubiquinone and other terpenoid-quinone biosynthesis; Tyrosine metabolism; Phenylalanine metabolism; Benzoate degradation; Tryptophan metabolism; Carbon fixation by Calvin cycle; Folate biosynthesis
